A KEGG organism pathway
Organism: Salmonella enterica subsp. enterica serovar Paratyphi A ATCC9150 (Prokaryotes > Bacteria > Enterobacteria > Salmonella)
Derived from the reference map by orthology, which does not show that the pathway is active here.

[Reactions]
trans-3-Chloro-2-propene-1-ol => trans-3-Chloroallyl aldehyde. trans-3-Chloro-2-propene-1-ol + NAD+ <=> trans-3-Chloroallyl aldehyde + NADH + H+ (R05233, EC 1.1.1.1). Catalysed by acetaldehyde dehydrogenase / alcohol dehydrogenase: adh (SPA1129); alcohol dehydrogenase, propanol-preferring: adhP (SPA1301); alcohol dehydrogenase: SPA3887.
cis-3-Chloro-2-propene-1-ol => cis-3-Chloroallyl aldehyde. cis-3-Chloro-2-propene-1-ol + NAD+ <=> cis-3-Chloroallyl aldehyde + NADH + H+ (R05234, EC 1.1.1.1). Catalysed by acetaldehyde dehydrogenase / alcohol dehydrogenase: adh; alcohol dehydrogenase, propanol-preferring: adhP; alcohol dehydrogenase: SPA3887.

The pathway described above: Chloroalkane and chloroalkene degradation - Salmonella enterica subsp. enterica serovar Paratyphi A ATCC9150
KEGG pathway spt00625
Class: Metabolism > Xenobiotics biodegradation and metabolism
